One subsystem of Path2Models BMID000000141882, a genome-scale metabolic model of Bacteroides salanitronis (strain DSM 18170 / JCM 13567 / BL78): 20 reactions and 30 genes.
The model assigns no subsystems; reactions are grouped by the KEGG pathway of their KEGG reaction, so a group may be only a fragment of its pathway. Arrows are two-way because the pipeline did not curate directions.

reaction | equation | compartment | EC | gene rule | PMID
D-fructose-1,6-bisphosphate D-glyceraldehyde-3-phosphate-lyase (glycerone-phosphate-forming) | D-fructofuranose 1,6-bisphosphate(4-) <=> D-glyceraldehyde 3-phosphate + glycerone phosphate | intracellular | 4.1.2.13 | Bacsa_1888 or MetaCyc_GHA0_2004_MONOMER | -
D-glyceraldehyde-3-phosphate:NAD+ oxidoreductase (phosphorylating) | H(+) + NADH(2-) + 3-phosphonato-D-glyceroyl phosphate(4-) <=> D-glyceraldehyde 3-phosphate + NAD(+) + phosphate | intracellular | 1.2.1.12, 1.2.1.13, 1.2.1.59 | Bacsa_1440 or MetaCyc_GHA0_1550_MONOMER | -
D-glyceraldehyde-3-phosphate aldose-ketose-isomerase | glycerone phosphate <=> D-glyceraldehyde 3-phosphate | intracellular | 5.3.1.1 | Bacsa_2490 or MetaCyc_GHA0_2623_MONOMER | -
Sedoheptulose-7-phosphate:D-glyceraldehyde-3-phosphate glycolaldehyde transferase | sedoheptulose 7-phosphate(2-) + D-glyceraldehyde 3-phosphate <=> D-xylulose 5-phosphate(2-) + D-ribose 5-phosphate | intracellular | 2.2.1.1 | Bacsa_0909 | -
D-ribose-5-phosphate aldose-ketose-isomerase | D-ribulose 5-phosphate(2-) <=> D-ribose 5-phosphate | intracellular | 5.3.1.20, 5.3.1.6 | Bacsa_0910 or MetaCyc_GHA0_1017_MONOMER | -
D-Ribulose-5-phosphate 3-epimerase | D-xylulose 5-phosphate(2-) <=> D-ribulose 5-phosphate(2-) | intracellular | 5.1.3.1 | Bacsa_0304 or MetaCyc_GHA0_407_MONOMER | -
D-Fructose 6-phosphate:D-glyceraldehyde-3-phosphate glycolaldehyde transferase | D-xylulose 5-phosphate(2-) + D-erythrose 4-phosphate(2-) <=> D-glyceraldehyde 3-phosphate + beta-D-fructofuranose 6-phosphate(2-) | intracellular | 2.2.1.1 | Bacsa_0909 | -
D-glyceraldehyde-3-phosphate:NADP+ oxidoreductase (phosphorylating) | H(+) + 3-phosphonato-D-glyceroyl phosphate(4-) + NADPH <=> NADP(+) + D-glyceraldehyde 3-phosphate + phosphate | intracellular | 1.2.1.13, 1.2.1.59 | Bacsa_1440 | -
(S)-Malate:NADP+ oxidoreductase(oxaloacetate-decarboxylating) | CO(2) + pyruvate + NADPH <=> NADP(+) + (S)-malate | intracellular | 1.1.1.38, 1.1.1.39, 1.1.1.40, 4.1.1.3 | Bacsa_1651 or MetaCyc_GHA0_1763_MONOMER | -
(S)-malate:NAD+ oxidoreductase | H(+) + NADH(2-) + oxaloacetate <=> NAD(+) + (S)-malate | intracellular | 1.1.1.299, 1.1.1.37, 1.1.1.38 | Bacsa_2823 or MetaCyc_GHA0_2975_MONOMER | -
(S)-malate:NAD+ oxidoreductase (decarboxylating) | NAD(+) + (S)-malate <=> NADH(2-) + CO(2) + pyruvate | intracellular | 1.1.1.38, 1.1.1.39, 1.1.1.40, 4.1.1.3 | Bacsa_1651 or MetaCyc_GHA0_1763_MONOMER | -
ATP:oxaloacetate carboxy-lyase (transphosphorylating;phosphoenolpyruvate-forming) | CO(2) + ADP + phosphoenolpyruvate <=> ATP + oxaloacetate | intracellular | 4.1.1.49 | Bacsa_2498 or MetaCyc_GHA0_2631_MONOMER | -
L-Aspartate:2-oxoglutarate aminotransferase | oxaloacetate + L-glutamate <=> 2-oxoglutarate + L-aspartate(1-) | intracellular | 2.6.1.1 | Bacsa_0923 or Bacsa_3288 or MetaCyc_GHA0_1030_MONOMER or MetaCyc_GHA0_3457_MONOMER | -
L-Alanine:2-oxoglutarate aminotransferase | pyruvate + L-glutamate <=> 2-oxoglutarate + L-alanine zwitterion | intracellular | 2.6.1.2 | Bacsa_0923 or Bacsa_3288 | -
phosphate:oxaloacetate carboxy-lyase (adding phosphate;phosphoenolpyruvate-forming) | H(+) + oxaloacetate + phosphate <=> CO(2) + H2O + phosphoenolpyruvate | intracellular | 4.1.1.31 | Bacsa_2498 | -
ATP:pyruvate,phosphate phosphotransferase | pyruvate + ATP + phosphate <=> H(+) + diphosphate(3-) + AMP + phosphoenolpyruvate | intracellular | 2.7.9.1 | Bacsa_0264 or MetaCyc_GHA0_367_MONOMER | -
(S)-malate:NADP+ oxidoreductase | H(+) + oxaloacetate + NADPH <=> NADP(+) + (S)-malate | intracellular | 1.1.1.299, 1.1.1.82 | Bacsa_2823 | -
D-Fructose-1,6-bisphosphate 1-phosphohydrolase | H2O + D-fructofuranose 1,6-bisphosphate(4-) <=> beta-D-fructofuranose 6-phosphate(2-) + phosphate | intracellular | 3.1.3.11 | Bacsa_0688 or Bacsa_2361 or Bacsa_3294 or Bacsa_3339 or MetaCyc_GHA0_795_MONOMER | -
Sedoheptulose 1,7-bisphosphate D-glyceraldehyde-3-phosphate-lyase | D-erythrose 4-phosphate(2-) + glycerone phosphate <=> sedoheptulose 1,7-bisphosphate(4-) | intracellular | 4.1.2.-, 4.1.2.13 | Bacsa_1888 | -
ATP:3-phospho-D-glycerate 1-phosphotransferase | 3-phosphonato-D-glyceroyl phosphate(4-) + ADP <=> 3-phospho-D-glycerate + ATP | intracellular | 2.7.2.3 | Bacsa_0031 or MetaCyc_GHA0_123_MONOMER | -

Genes: Bacsa_1888, MetaCyc_GHA0_2004_MONOMER, Bacsa_1440, MetaCyc_GHA0_1550_MONOMER, Bacsa_2490, MetaCyc_GHA0_2623_MONOMER, Bacsa_0688, Bacsa_2361, Bacsa_3294, Bacsa_3339, MetaCyc_GHA0_795_MONOMER, Bacsa_0031, MetaCyc_GHA0_123_MONOMER, Bacsa_2498, MetaCyc_GHA0_2631_MONOMER, Bacsa_2823, MetaCyc_GHA0_2975_MONOMER, Bacsa_0909, Bacsa_0910, MetaCyc_GHA0_1017_MONOMER, Bacsa_0304, MetaCyc_GHA0_407_MONOMER, Bacsa_0923, Bacsa_3288, MetaCyc_GHA0_1030_MONOMER, MetaCyc_GHA0_3457_MONOMER, Bacsa_0264, MetaCyc_GHA0_367_MONOMER, Bacsa_1651, MetaCyc_GHA0_1763_MONOMER

Subsystem: Carbon fixation in photosynthetic organisms